Degradation of aromatic compounds - Staphylococcus aureus subsp. aureus NCTC8325
KEGG pathway sao01220
Organism: Staphylococcus aureus subsp. aureus NCTC8325 (Prokaryotes > Bacteria > Bacilli > Staphylococcus)
Derived from the reference map by orthology, which does not show that the pathway is active here.
Class: Pathway map

Microorganisms are known to be capable of degrading diverse chemical substances including man-made chemicals in the environment that are mostly aromatic compounds. This diagram illustrates combination patterns of reaction modules for biodegradation of aromatic compounds, consisting of three main types of ring dihydroxylation modules, followed by meta- or ortho-cleavage modules, together with an optional preprocessing module for converting methyl group to carboxyl group on the aromatic ring.

Reactions:
- Catechol => 2-Hydroxymuconate semialdehyde. Catechol + Oxygen <=> 2-Hydroxymuconate semialdehyde (R00816, EC 1.13.11.2). Catalysed by catechol 2,3-dioxygenase: SAOUHSC_01160, SAOUHSC_02828.
- 2-Hydroxymuconate <=> gamma-Oxalocrotonate (R03966, EC 5.3.2.6). Catalysed by 4-oxalocrotonate tautomerase: SAOUHSC_01362.
- Acetaldehyde => Acetyl-CoA. Acetaldehyde + CoA + NAD+ <=> Acetyl-CoA + NADH + H+ (R00228, EC 1.2.1.10). Catalysed by acetaldehyde dehydrogenase / alcohol dehydrogenase: SAOUHSC_00113.
- 4-Methylcatechol => 2-Hydroxy-5-methyl-cis,cis-muconic semialdehyde. 4-Methylcatechol + Oxygen <=> 2-Hydroxy-5-methyl-cis,cis-muconic semialdehyde (R05295, EC 1.13.11.2). Catalysed by catechol 2,3-dioxygenase: SAOUHSC_01160, SAOUHSC_02828.
- 2-Hydroxy-5-methyl-cis,cis-muconate <=> 2-Oxo-5-methyl-cis-muconate (R05389, EC 5.3.2.6). Catalysed by 4-oxalocrotonate tautomerase: SAOUHSC_01362.
- 2,3-Dihydroxytoluene => 2-Hydroxy-6-keto-2,4-heptadienoate. 2,3-Dihydroxytoluene + Oxygen <=> 2-Hydroxy-6-keto-2,4-heptadienoate (R04089, EC 1.13.11.2). Catalysed by catechol 2,3-dioxygenase: SAOUHSC_01160, SAOUHSC_02828.
- 3-Vinylcatechol => 2-Hydroxy-6-oxoocta-2,4,7-trienoate. 3-Vinylcatechol + Oxygen <=> 2-Hydroxy-6-oxoocta-2,4,7-trienoate (R05404, EC 1.13.11.2). Catalysed by catechol 2,3-dioxygenase: SAOUHSC_01160, SAOUHSC_02828.
- 1-Hydroxymethylnaphthalene => 1-Naphthaldehyde. 1-Hydroxymethylnaphthalene + NAD+ <=> 1-Naphthaldehyde + NADH + H+ (R06917, EC 1.1.1.1). Catalysed by acetaldehyde dehydrogenase / alcohol dehydrogenase: SAOUHSC_00113; alcohol dehydrogenase, propanol-preferring: adhA (SAOUHSC_00608).
- (2-Naphthyl)methanol => 2-Naphthaldehyde. (2-Naphthyl)methanol + NAD+ <=> 2-Naphthaldehyde + NADH + H+ (R06927, EC 1.1.1.1). Catalysed by acetaldehyde dehydrogenase / alcohol dehydrogenase: SAOUHSC_00113; alcohol dehydrogenase, propanol-preferring: adhA.
